One subsystem of SRR9222249.asm1 (Gibbons-Lab/2021_microbiome_course_data), a genome-scale metabolic model of an organism or community that the file does not name: 5 reactions and 9 genes.
The model file names no subsystems; reactions are grouped by the subsystem or pathway that their identifiers have in BiGG, VMH, KEGG or MetaCyc, so a group may be only a fragment of its pathway.

- Fumarate + Menaquinol 6 => Menaquinone 6 + Succinate in the cytosol. FRD5 (EC 1.3.99.1), encoded by k141_30_70. MetaNetX MNXR99640.
- 2-Oxoglutarate + CoA + Oxidized ferredoxin => H+ + CO2 + Reduced ferredoxin + Succinyl-CoA in the cytosol. 2-oxoglutarate synthase (rev) (EC 1.2.7.3), encoded by k141_51_54 and k141_51_55. MetaNetX MNXR102196.
- ATP + Bicarbonate + Pyruvate => ADP + H+ + Oxaloacetate + Phosphate in the cytosol. Pyruvate carboxylase (EC 6.4.1.1), encoded by k141_20_88 or k141_44_43 or (k141_44_43 and k141_67_44). Rhea 20844, 20845; KEGG R00344; MetaNetX MNXR102391.
- Dihydrolipoamide + NAD+ => H+ + Lipoamide + NADH in the cytosol. Pyruvate dehydrogenase (dihydrolipoamide dehydrogenase) reversible (EC 1.8.1.4), encoded by k141_30_54 or k141_68_120 or k141_73_87. Rhea 33059, 33060; KEGG R01698; MetaNetX MNXR100066.
- 2-Oxoglutarate + H+ + Lipoamide <=> CO2 + S Succinyldihydrolipoamide in the cytosol. Oxoglutarate dehydrogenase (lipoamide) (EC 1.2.4.2), no gene assigned. MetaNetX MNXR95657.

Subsystem: TCA cycle